One subsystem of AGORA2 Escherichia coli PCN033, a genome-scale metabolic model of Escherichia coli PCN033, version 2.01: 6 reactions and 3 genes.

1. carbamate hydro-lyase, EC 4.2.1.104
   Cyanate + Water -> Carbamate  (cytosol)
   Genes: PPECC33_RS01970

2. carbamate hydro-lyase, EC 4.2.1.104
   Carbamate + 2 proton <-> Carbon dioxide + Ammonium  (cytosol)
   Genes: PPECC33_RS01970

3. Cyanate C-N-lyase
   Cyanate + proton + Bicarbonate <-> Carbamate + Carbon dioxide  (cytosol)
   Genes: PPECC33_RS01970

4. nitric oxide dioxygenase, EC 1.14.12.17
   Nicotinamide adenine dinucleotide - reduced + 2 Nitric oxide + 2 O2 -> proton + Nicotinamide adenine dinucleotide + 2 Nitrate  (cytosol)
   Genes: 1001989.3.2449_88.peg

5. nitric oxide dioxygenase, EC 1.14.12.17
   Nicotinamide adenine dinucleotide phosphate - reduced + 2 Nitric oxide + 2 O2 -> proton + Nicotinamide adenine dinucleotide phosphate + 2 Nitrate  (cytosol)
   Genes: 1001989.3.2449_88.peg

6. Ureidoglycolate hydrolase, EC 3.5.3.19
   Water + 2 proton + (-)-Ureidoglycolate -> Carbon dioxide + glyoxylate + 2 Ammonium  (cytosol)
   Genes: PPECC33_RS02805

Subsystem: Nitrogen metabolism